12842 (SBRG/Pseudomonas_putida_GEMs): Alternate Carbon Metabolism
Organism: an organism or community that the file does not name
96 reactions and 131 genes.
The model file names no subsystems; reactions are grouped by the subsystem or pathway that their identifiers have in BiGG, VMH, KEGG or MetaCyc, so a group may be only a fragment of its pathway.

1. arabinose 5 phosphate isomerase (A5PISO), EC 5.3.1.13
   D-Ribulose 5-phosphate ⇌ D-Arabinose 5-phosphate  (cytosol)
   Genes: 12633_00987

2. adenosine hydrolase (ADNUC), EC 3.2.2.8
   Adenosine + H2O → Adenine + D-Ribose  (cytosol)
   Genes: Nuh [PP_2460]

3. ribokinase (RBK), EC 2.7.1.15
   ATP + D-Ribose → ADP + H+ + Alpha-D-Ribose 5-phosphate  (cytosol)
   Genes: 12633_03447
   MetaNetX MNXR103431

4. phosphopentomutase (PPM), EC 5.4.2.7
   Alpha-D-Ribose 1-phosphate ⇌ Alpha-D-Ribose 5-phosphate  (cytosol)
   Genes: cpsG [PP_1777] or algC [PP_5288]
   MetaNetX MNXR103115

5. alcohol dehydrogenase glycerol (ALCD19), EC 1.1.1.1
   D-Glyceraldehyde + H+ + NADH ⇌ Glycerol + NAD+  (cytosol)
   Genes: PP_0545 or PP_2694

6. glycerol kinase (GLYK), EC 2.7.1.30
   ATP + Glycerol → ADP + Glycerol 3-phosphate + H+  (cytosol)
   Genes: PP_1075
   MetaNetX MNXR115829

7. glycerol 3 phosphate dehydrogenase NADP (G3PD2), EC 1.1.1.94
   Glycerol 3-phosphate + NADP+ ⇌ Dihydroxyacetone phosphate + H+ + NADPH  (cytosol)
   Genes: PP_4169

8. Tagatose-bisphosphate aldolase (TGBPA), EC 4.1.2.40
   D-Tagatose 1,6-biphosphate ⇌ Dihydroxyacetone phosphate + Glyceraldehyde 3-phosphate  (cytosol)
   Genes: None [STM3257] and None [STM3253]
   Rhea 22949, 22950; KEGG R01069; MetaNetX MNXR104798

9. L-fuculose 1-phosphate aldolase (FCLPA), EC 4.1.2.17
   L-Fuculose 1-phosphate ⇌ Dihydroxyacetone phosphate + L-Lactaldehyde  (cytosol)
   Genes: ygbL [b2738] or fucA [b2800]

10. lactaldehyde dehydrogenase (LCADi), EC 1.2.1.21
   H2O + L-Lactaldehyde + NAD+ → 2 H+ + L-Lactate + NADH  (cytosol)
   Genes: PP_0545 or PP_2694

11. Glycerol-3-phosphatase (G3PT), EC 3.1.3.2, 3.1.3.21
   Glycerol 3-phosphate + H2O → Glycerol + Phosphate  (cytosol)
   Genes: ybiV [b0822] or umpH [b0675]

12. aldehyde dehydrogenase phenylacetaldehyde NAD (ALDD19xr), EC 1.2.1.39
   H2O + NAD+ + Phenylacetaldehyde → 2 H+ + NADH + Phenylacetic acid  (cytosol)
   Genes: (PP_3463 and PP_3464 and PP_3465) or 31800_04880

13. Phenylacetate-CoA ligase (PACCOAL), EC 6.2.1.30
   ATP + CoA + Phenylacetic acid → AMP + Phenylacetyl-CoA + Diphosphate  (cytosol)
   Genes: a12842_02260
   Rhea 20959, 20958; KEGG R02539; MetaNetX MNXR102315

14. ring 1 2 phenylacetyl CoA epoxidase NADPH (PACCOAE)
   H+ + NADPH + O2 + Phenylacetyl-CoA → H2O + NADP+ + Ring 1,2-epoxyphenylacetyl-CoA  (cytosol)
   Genes: paaE [a12842_02255] and paaD [a12842_02256] and paaC [a12842_02257] and paaB [a12842_02258] and paaA [a12842_02259]
   MetaNetX MNXR102314

15. ring 1 2 epoxyphenylacetyl CoA isomerase oxepin CoA forming (REPHACCOAI)
   Ring 1,2-epoxyphenylacetyl-CoA ⇌ 2-oxepin-2(3H)-ylideneacetyl-CoA  (cytosol)
   Genes: paaG [a12842_02264]
   MetaNetX MNXR103993

16. oxepin CoA hydrolase 3 oxo 5 6 dehydrosuberyl CoA semialdehyde dehydrogenase NADP (OXCOAHDH)
   2-oxepin-2(3H)-ylideneacetyl-CoA + 2 H2O + NADP+ → 3-oxo-5,6-dehydrosuberyl-CoA + 2 H+ + NADPH  (cytosol)
   Genes: paaZ [a12842_02251]

17. 3-oxo-5,6-dehydrosuberyl-CoA thiolase (OXDHCOAT), EC 2.3.1.223
   3-oxo-5,6-dehydrosuberyl-CoA + CoA → 2,3-dehydroadipyl-CoA + Acetyl-CoA  (cytosol)
   Genes: a12842_02262 and a12842_02261
   Rhea 34441, 34440; MetaNetX MNXR102241

18. 2 3 dehydroadipyl CoA hydratase (DHACOAH), EC 4.2.1.17
   2,3-dehydroadipyl-CoA + H2O ⇌ (3S)-3-Hydroxyadipyl-CoA  (cytosol)
   Genes: paaF [a12842_02265]

19. 3 hydroxyadipyl CoA dehydrogenase NAD (HADPCOADH3), EC 1.1.1.157, 1.1.1.35
   (3S)-3-Hydroxyadipyl-CoA + NAD+ ⇌ H+ + NADH + 3-Oxoadipyl-CoA  (cytosol)
   Genes: paaH [a12842_02263]

20. Acetyl-CoA:butyrate-CoA transferase (BUTCT), EC 2.8.3.8
   Acetyl-CoA + Butyrate (n-C4:0) → Acetate + Butanoyl-CoA  (cytosol)
   Genes: atoA [b2222] and atoD [b2221]

21. aldehyde dehydrogenase propanal NADP (ALDD3y)
   H2O + NADP+ + Propanal → 2 H+ + NADPH + Propionate (n-C3:0)  (cytosol)
   MetaNetX MNXR95754

22. aldehyde dehydrogenase butanal NAD (ALDD4)
   Butanal + H2O + NAD+ → Butyrate (n-C4:0) + 2 H+ + NADH  (cytosol)
   MetaNetX MNXR95755

23. allantoate amidohydrolase (ALLTAMH), EC 3.5.3.9
   Allantoate + 2 H2O + 2 H+ → CO2 + 2 Ammonium + (-)-Ureidoglycolate  (cytosol)
   Genes: PP_4034

24. Arginine Deiminase (ARGDr), EC 3.5.3.6
   L-Arginine + H2O → L-Citrulline + Ammonium  (cytosol)
   Genes: PP_1001

25. Cytidine hydrolase (CYTDH), EC 3.2.2.8
   Cytidine + H2O → Cytosine + D-Ribose  (cytosol)
   Genes: Nuh [PP_2460]

26. 2 dehydro 3 deoxygluconokinase (DDGLK), EC 2.7.1.45
   2-Dehydro-3-deoxy-D-gluconate + ATP → 2-Dehydro-3-deoxy-D-gluconate 6-phosphate + ADP + H+  (cytosol)
   Genes: 12633_02589

27. fructose 1 phosphate kinase (FRUK), EC 2.7.1.56
   ATP + D-Fructose 1-phosphate → ADP + D-Fructose 1,6-bisphosphate + H+  (cytosol)
   Genes: PP_0794

28. glycerol 2 phosphate phosphatase (G2PP), EC 3.1.3.19
   Glycerol 2-phosphate + H2O → Glycerol + Phosphate  (cytosol)
   Genes: PP_0838

29. galactarate dehydratase (GALCTD), EC 4.2.1.42
   D-Galactarate → 5-Dehydro-4-deoxy-D-glucarate + H2O  (cytosol)
   Genes: PP_3601

30. gamma glutamyl gamma aminobutyric acid hydrolase (GGGABAH), EC 3.5.1.94
   Gamma-glutamyl-gamma aminobutyric acid + H2O → 4-Aminobutanoate + L-Glutamate  (cytosol)
   Genes: PP_3598 or PP_1842 or 12633_05412

31. gamma glutamyl putrescine synthase (GGPTRCS), EC 6.3.1.11
   ATP + L-Glutamate + Putrescine → ADP + Gamma-glutamyl-putrescine + H+ + Phosphate  (cytosol)
   Genes: PP_3148 or PP_4399 or PP_4547 or PP_5184 or PP_5299 or PP_2178 or 12633_05308

32. gamma glutamyl putrescine oxidase (GGPTRCO)
   Gamma-glutamyl-putrescine + H2O + O2 → Gamma-glutamyl-gamma-butyraldehyde + Hydrogen peroxide + Ammonium  (cytosol)
   Genes: PP_2448 or PP_4548 or PP_4020 or PP_5273 or 12633_05375 or 12633_02836 or 12633_03300

33. glucarate dehydratase (GLCRD), EC 4.2.1.40
   D-Glucarate → 5-Dehydro-4-deoxy-D-glucarate + H2O  (cytosol)
   Genes: PP_4757

34. gluconokinase (GNK), EC 2.7.1.12
   ATP + D-Gluconate → 6-Phospho-D-gluconate + ADP + H+  (cytosol)
   Genes: gnuK [PP_3416]

35. hydroxypyruvate isomerase (HPYRI), EC 5.3.1.22
   Hydroxypyruvate ⇌ 2-Hydroxy-3-oxopropanoate  (cytosol)
   Genes: PP_4298

36. tartronate semialdehyde reductase (TRSARr), EC 1.1.1.60
   2-Hydroxy-3-oxopropanoate + H+ + NADH ⇌ (R)-Glycerate + NAD+  (cytosol)
   Genes: PP_4299

37. Hydroxypyruvate reductase NADPH (HPYRRy), EC 1.1.1, 1.1.1.79, 1.1.1.81
   H+ + Hydroxypyruvate + NADPH → (R)-Glycerate + NADP+  (cytosol)
   Genes: PP_4300

38. mannose 6 phosphate isomerase (MAN6PI), EC 5.3.1.8
   D-Mannose 6-phosphate ⇌ D-Fructose 6-phosphate  (cytosol)
   Genes: PP_1277
   MetaNetX MNXR101382

39. Allulose 6-phosphate epimerase (ALLULPE), EC 5.1.3, 5.1.3.-
   Allulose 6-phosphate ⇌ D-Fructose 6-phosphate  (cytosol)
   Genes: alsE [b4085]

40. Mannitol-1-phosphate 5-dehydrogenase (M1PD), EC 1.1.1.17
   D-Mannitol 1-phosphate + NAD+ ⇌ D-Fructose 6-phosphate + H+ + NADH  (cytosol)
   Genes: mtlD [b3600]

41. Sorbitol-6-phosphate dehydrogenase (SBTPD), EC 1.1.1.140
   NAD+ + D-Sorbitol 6-phosphate ⇌ D-Fructose 6-phosphate + H+ + NADH  (cytosol)
   Genes: srlD [b2705]

42. 3 Methylbutanoyl CoA acceptor 2 3 oxidoreductase (MBCOAi), EC 1.3.99.10
   FAD + Isovaleryl-CoA → 3-Methylbut-2-enoyl-CoA + FADH2  (cytosol)
   Genes: PP_4064

43. maltooligosyltrehalose synthase maltotetraose (MOTS1)
   Maltotetraose → Maltosyltrehalose  (cytosol)
   Genes: PP_4053
   MetaNetX MNXR101711

44. maltooligosyltrehalose trehalohydrolase maltosyltrehalose (MOTH1)
   H2O + Maltosyltrehalose → Maltose + Trehalose  (cytosol)
   Genes: PP_4051
   MetaNetX MNXR101706

45. maltose trehalose isomerase (MTI), EC 5.4.99.6
   Trehalose ⇌ Maltose  (cytosol)
   Genes: PP_4059 or PP_2918

46. 2 oxopent 4 enoate hydratase (OP4ENH), EC 4.2.1.80
   H2O + 2-Oxopent-4-enoate → 4-Hydroxy-2-oxopentanoate  (cytosol)
   Genes: pWW0_094

47. 4 hydroxy 2 oxopentanoate aldolase (HOPNTAL), EC 4.1.2, 4.1.2.n4, 4.1.3.39
   4-Hydroxy-2-oxopentanoate → Acetaldehyde + Pyruvate  (cytosol)
   Genes: pWW0_092 or 31800_00783

48. aldehyde dehydrogenase acetaldehyde NAD (ALDD2x), EC 1.2.1.3
   Acetaldehyde + H2O + NAD+ → Acetate + 2 H+ + NADH  (cytosol)
   Genes: PP_2589 or PP_0545 or PP_2694

49. methylisocitrate lyase (MCITL2), EC 4.1.3.30
   Methylisocitrate ⇌ Pyruvate + Succinate  (cytosol)
   Genes: PP_2334

50. Propanoyl CoA succinate CoA transferase (PPCSCT), EC 2.8.3.1
   Propanoyl-CoA + Succinate → Propionate (n-C3:0) + Succinyl-CoA  (cytosol)
   Genes: PP_0154
   MetaNetX MNXR103103

51. Phosphoglycolate phosphatase (PGLYCP), EC 3.1.3.18
   2-Phosphoglycolate + H2O → Glycolate + Phosphate  (cytosol)
   Genes: PP_0416 or 12633_01334

52. Glycolate oxidase (GLYCTO4)
   2-Demethylmenaquinone 8 + Glycolate → 2-Demethylmenaquinol 8 + Glyoxylate  (cytosol)
   Genes: 12633_03390

53. Phosphate acetyltransferase (PTA2), EC 2.3.1.222, 2.3.1.8
   Phosphate + Propanoyl-CoA → CoA + Propanoyl phosphate  (cytosol)
   Genes: PP_0774

54. ribose 1 phosphokinase (R1PK)
   ATP + Alpha-D-Ribose 1-phosphate → ADP + H+ + D-Ribose 1,5-bisphosphate  (cytosol)

55. ribose 1 5 bisphosphokinase (R15BPK), EC 2.7.4.23
   ATP + D-Ribose 1,5-bisphosphate → ADP + 5-Phospho-alpha-D-ribose 1-diphosphate  (cytosol)
   Genes: PP_4469

56. Taurine dioxygenase (TAUDO), EC 1.14.11.17
   2-Oxoglutarate + O2 + Taurine → Aminoacetaldehyde + CO2 + H+ + Sulfite + Succinate  (cytosol)
   Genes: PP_0230 or PP_0169

57. UDPglucose 4 epimerase (UDPG4E), EC 5.1.3.2
   UDPglucose ⇌ UDPgalactose  (cytosol)
   Genes: PP_3129 or PP_0551 or PP_1803

58. UDPglucose--hexose-1-phosphate uridylyltransferase (UGLT), EC 2.7.7.12
   Alpha-D-Galactose 1-phosphate + UDPglucose ⇌ D-Glucose 1-phosphate + UDPgalactose  (cytosol)
   Genes: galT [b0758]

59. phosphoglucomutase (PGMT), EC 5.4.2.2
   D-Glucose 1-phosphate ⇌ D-Glucose 6-phosphate  (cytosol)
   Genes: PP_3578 or 12633_05404

60. Uridine hydrolase (URIH), EC 3.2.2.8
   H2O + Uridine → D-Ribose + Uracil  (cytosol)
   Genes: Nuh [PP_2460]

61. acyl CoA dehydrogenase pentanoyl CoA (VCOAD), EC 1.3.99.2
   FAD + Pentanoyl-CoA ⇌ FADH2 + Pent-2-enoyl-CoA  (cytosol)
   Genes: PP_1893 or PP_2216

62. 2-hydroxyethyldisulfide reductase (2HESR)
   2-hydroxyethyldisulfide + 2 Reduced glutathione → Oxidized glutathione + 2 Mercaptoethanol  (cytosol)
   Genes: PP_2933

63. Endopolygalacturonase  extracellular (EPGALURSe)
   H2O + Pectin → D-Galacturonate  (extracellular space)
   Genes: PGU1 [YJR153W]
   MetaNetX MNXR142830

64. D Tagatose 1 phosphate kinase (TAG1PK)
   ATP + D-Tagatose-1-phosphate → ADP + H+ + D-Tagatose 1,6-biphosphate  (cytosol)
   Genes: PfkB [STM1326] or None [STM3254]
   MetaNetX MNXR104664

65. Tricarballylate oxidase (TCBO)
   Ubiquinone-8 + Tricarballylate → Cis-Aconitate + Ubiquinol-8  (cytosol)
   Genes: CitB [STM0690] and None [STM0691]
   MetaNetX MNXR104737

66. Propane-1,2-diol:NADP+ 1-oxidoreductase (PPDOy), EC 1.1.1
   H+ + D-Lactaldehyde + NADPH → (R)-Propane-1,2-diol + NADP+  (cytosol)
   Genes: yahK [b0325]

67. N-Acetylneuraminate lyase (ACNML), EC 4.1.3.3
   N-Acetylneuraminate → N-Acetyl-D-mannosamine + Pyruvate  (cytosol)
   Genes: nanA [b3225]

68. N-acetyl-D-mannosamine kinase (AMANK), EC 2.7.1.60
   N-Acetyl-D-mannosamine + ATP → N-Acetyl-D-mannosamine 6-phosphate + ADP + H+  (cytosol)
   Genes: nanK [b3222]

69. N-acetylmannosamine 6-phosphate epimerase (AMANAPEr), EC 5.1.3.9
   N-Acetyl-D-mannosamine 6-phosphate ⇌ N-Acetyl-D-glucosamine 6-phosphate  (cytosol)
   Genes: nanE [b3223]

70. N-acetylglucosamine-6-phosphate deacetylase (AGDC), EC 3.5.1.25
   N-Acetyl-D-glucosamine 6-phosphate + H2O → Acetate + D-Glucosamine 6-phosphate  (cytosol)
   Genes: nagA [b0677]

71. Glucosamine-6-phosphate deaminase (G6PDA), EC 3.5.99.6
   D-Glucosamine 6-phosphate + H2O → D-Fructose 6-phosphate + Ammonium  (cytosol)
   Genes: nagB [b0678]

72. Allose kinase (ALLK), EC 2.7.1.55
   D-Allose + ATP → ADP + D-Allose 6-phosphate + H+  (cytosol)
   Genes: alsK [b4084]

73. Allose 6-phosphate isomerase (ALLPI), EC 5.3.1.6
   D-Allose 6-phosphate ⇌ Allulose 6-phosphate  (cytosol)
   Genes: rpiB [b4090]

74. L-arabinose isomerase (ARAI), EC 5.3.1.4, 5.3.1.5
   L-Arabinose ⇌ L-Ribulose  (cytosol)
   Genes: araA [b0062]

75. L-ribulokinase (L-ribulose) (RBK_L1), EC 2.7.1.16
   ATP + L-Ribulose → ADP + H+ + L-Ribulose 5-phosphate  (cytosol)
   Genes: araB [b0063]

76. L-ribulose-phosphate 4-epimerase (RBP4E), EC 5.1.3.4
   L-Ribulose 5-phosphate ⇌ D-Xylulose 5-phosphate  (cytosol)
   Genes: araD [b0061] or ulaF [b4198] or sgbE [b3583]

77. Dihydroxyacetone phosphotransferase (DHAPT), EC 2.7.1.121
   Dihydroxyacetone + Phosphoenolpyruvate → Dihydroxyacetone phosphate + Pyruvate  (cytosol)
   Genes: dhaK [b1200] and dhaM [b1198] and ptsI [b2416] and ptsH [b2415] and dhaL [b1199]

78. L-fucose isomerase (FCI), EC 5.3.1.3
   L-Fucose ⇌ L-fuculose  (cytosol)
   Genes: fucI [b2802]

79. L-fuculokinase (FCLK), EC 2.7.1.51
   ATP + L-fuculose → ADP + L-Fuculose 1-phosphate + H+  (cytosol)
   Genes: fucK [b2803]

80. Galactokinase (GALKr), EC 2.7.1.6
   ATP + D-Galactose ⇌ ADP + Alpha-D-Galactose 1-phosphate + H+  (cytosol)
   Genes: galK [b0757]

81. Galactitol-1-phosphate dehydrogenase (GLTPD), EC 1.1.1.251, 1.1.1.
   Galactitol 1-phosphate + NAD+ ⇌ H+ + NADH + D-Tagatose 6-phosphate  (cytosol)
   Genes: gatD [b2091]

82. Phosphofructokinase (PFK_2), EC 2.7.1.11, 2.7.1.144, 2.7.1.56
   ATP + D-Tagatose 6-phosphate → ADP + H+ + D-Tagatose 1,6-biphosphate  (cytosol)
   Genes: pfkA [b3916]

83. Lyxose isomerase (LYXI), EC 5.3.1.-
   L-Lyxose → L-Xylulose  (cytosol)
   Genes: rhaA [b3903] Closed in the default model.

84. L-xylulokinase (XYLK2), EC 2.7.1.53
   ATP + L-Xylulose → ADP + H+ + L-Xylulose 5-phosphate  (cytosol)
   Genes: araB [b0063] or lyxK [b3580]

85. L-xylulose 5-phosphate 3-epimerase (X5PL3E), EC 5.-.-.-, 5.1.3.22
   L-Xylulose 5-phosphate → L-Ribulose 5-phosphate  (cytosol)
   Genes: ulaE [b4197] or sgbU [b3582]

86. Malate decarboxylating oxidoreductase (decarboxylating) (MALDDH), EC 1.1.1.83
   D-Malate + NAD+ → CO2 + NADH + Pyruvate  (cytosol)
   Genes: dmlA [b1800]

87. 1-O-Methyl-Beta-D-glucuronidase (METGLCUR)
   H2O + 1-O-methyl-Beta-D-glucuronate → D-Glucuronate + Methanol  (cytosol)
   Genes: uidA [b1617]

88. Alcohol dehydrogenase (methanol) (ALCD1), EC 1.1.1.244
   Methanol + NAD+ → Formaldehyde + H+ + NADH  (cytosol)
   Genes: 12633_02096
   Rhea http://identifiers.org/rhea/19401, http://identifiers.org/rhea/19402

89. L(+)-tartrate dehydratase (TARTD), EC 4.2.1.32
   L-tartrate → H2O + Oxaloacetate  (cytosol)
   Genes: (ttdB [b3062] and ttdA [b3061]) or 12633_02049 or 12633_02048

90. 2 methylcitrate synthase (MCITS), EC 4.1.3.31
   H2O + Oxaloacetate + Propanoyl-CoA → 2-Methylcitrate + CoA + H+  (cytosol)
   Genes: PP_2335

91. 2 methylcitrate dehydratase (MCITD), EC 4.2.1.79
   2-Methylcitrate → Cis-2-Methylaconitate + H2O  (cytosol)
   Genes: prpD [PP_2338]
   MetaNetX MNXR101414

92. 2 methylisocitrate dehydratase (MICITDr), EC 4.2.1.99
   Cis-2-Methylaconitate + H2O ⇌ Methylisocitrate  (cytosol)
   Genes: PP_2336

93. Deoxyribokinase (DRBK), EC 2.7.1.15
   ATP + Deoxyribose → 2-Deoxy-D-ribose 5-phosphate + ADP + H+  (cytosol) Closed in the default model.

94. Deoxyribose-phosphate aldolase (DRPA), EC 4.1.2.4
   2-Deoxy-D-ribose 5-phosphate → Acetaldehyde + Glyceraldehyde 3-phosphate  (cytosol)
   Rhea http://identifiers.org/rhea/12821, http://identifiers.org/rhea/12822

95. Xylose isomerase (XYLI1), EC 5.3.1.5
   D-Xylose → D-Xylulose  (cytosol)
   Rhea http://identifiers.org/rhea/22816, http://identifiers.org/rhea/22817 Closed in the default model.

96. Xylulokinase (XYLK), EC 2.7.1.17
   ATP + D-Xylulose → ADP + H+ + D-Xylulose 5-phosphate  (cytosol)
   Rhea http://identifiers.org/rhea/10964, http://identifiers.org/rhea/10965

Genes: 12633_00987, Nuh, PP_0545, PP_2694, PP_3463, PP_3464, PP_3465, 31800_04880, PP_2589, PP_4034, PP_1001, 12633_02589, paaF, PP_0794, PP_0838, PP_4169, PP_3601, PP_3598, PP_1842, 12633_05412, PP_2448, PP_4548, PP_4020, PP_5273, 12633_05375, 12633_02836, 12633_03300, PP_3148, PP_4399, PP_4547, PP_5184, PP_5299, PP_2178, 12633_05308, PP_4757, PP_1075, gnuK, paaH, pWW0_092, 31800_00783, PP_4298, PP_4300, PP_1277, PP_4064, prpD, PP_2334, PP_2335, PP_2336, PP_4051, PP_4053, PP_4059, PP_2918, pWW0_094, paaZ, a12842_02262, a12842_02261, a12842_02260, paaE, paaD, paaC, paaB, paaA, PP_0416, 12633_01334, PP_3578, 12633_05404, PP_0154, PP_0774, PP_4469, 12633_03447, paaG, PP_0230, PP_0169, PP_4299, PP_3129, PP_0551, PP_1803, PP_1893, PP_2216, PP_2933, PGU1, PfkB, None, CitB, yahK, nagA, nanE, nanA, nanK, alsK, rpiB, alsE, araA, araB, atoA, atoD, dhaK, dhaM, ptsI, ptsH, dhaL, fucI, fucK, ygbL, fucA, galK, galT, gatD, pfkA, nagB, ybiV, umpH, rhaA, lyxK, ulaE, sgbU, araD, ulaF, sgbE, dmlA, uidA, mtlD, srlD, ttdB, ttdA, 12633_02049, 12633_02048, 12633_03390, 12633_02096, cpsG, algC